Organism: Rattus norvegicus
Category: Metabolic

## Steps
1. NADH + Dihydroxyacetone phosphate + Hydrogen Ion => NAD + Glycerol 3-phosphate; enzyme: Glycerol-3-phosphate dehydrogenase [NAD(+)], cytoplasmic (Gpd1l)
2. Myristoleoyl-CoA + Glycerol 3-phosphate => Coenzyme A + LPA(14:1(9Z)/0:0); enzyme: Glycerol-3-phosphate acyltransferase 2, mitochondrial (Gpat2)
3. Transport: LPA(14:1(9Z)/0:0) [Mitochondrial Outer Membrane] => LPA(14:1(9Z)/0:0) [Endoplasmic Reticulum Membrane]
4. Palmityl-CoA + LPA(14:1(9Z)/0:0) => Coenzyme A + PA(14:1(9Z)/16:0); enzyme: 1-acylglycerol-3-phosphate O-acyltransferase 1
5. Water + PA(14:1(9Z)/16:0) => Phosphate + DG(14:1(9Z)/16:0/0:0); enzyme: Lipin 2
6. Docosadienoyl-CoA + DG(14:1(9Z)/16:0/0:0) => Coenzyme A + TG(14:1(9Z)/16:0/22:2(13Z,16Z)); enzyme: Diacylglycerol O-acyltransferase (Dgat1)

## Linked pathways
Glycolysis via Dihydroxyacetone phosphate

## Proteins
Glycerol-3-phosphate dehydrogenase [NAD(+)] (Gpd1l, D3ZAP9); Glycerol-3-phosphate acyltransferase 2, mitochondrial (Gpat2, D3ZI76); 1-acylglycerol-3-phosphate O-acyltransferase 1; Lipin 2; Diacylglycerol O-acyltransferase 1 (Dgat1, Q9ERM3)

## Metabolites
Coenzyme A; DG(14:1(9Z)/16:0/0:0); Dihydroxyacetone phosphate; Docosadienoyl-CoA; Glycerol 3-phosphate; Hydrogen Ion; LPA(14:1(9Z)/0:0); Myristoleoyl-CoA; NAD; NADH; PA(14:1(9Z)/16:0); Palmityl-CoA; Phosphate; TG(14:1(9Z)/16:0/22:2(13Z,16Z)); Water

## Summary
A triglyceride (TG, triacylglycerol, TAG, or triacylglyceride) is an ester derived from glycerol and three fatty acids. Triglycerides are the main constituents of body fat in humans and other animals, as well as vegetable fat. They are also present in the blood to enable the bidirectional transference of adipose fat and blood glucose from the liver, and are a major component of human skin oils (Wikipedia). De novo biosynthesis of triglycerides is also known as the phosphatidic acid pathway, and it is mainly associated with the liver and adipose tissue. All membrane-localized enzymes are coloured dark green in the image. First, dihydroxyacetone phosphate (or glycerone phosphate) from glycolysis is used by the cytosolic enzyme glycerol-3-phosphate dehydrogenase [NAD(+)] to synthesize sn-glycerol 3-phosphate. Second, the mitochondrial outer membrane enzyme glycerol-3-phosphate acyltransferase esterifies an acyl-group to the sn-1 position of sn-glycerol 3-phosphate to form 1-acyl-sn-glycerol 3-phosphate (lysophosphatidic acid or LPA). The next three steps are localized to the endoplasmic reticulum membrane. The enzyme 1-acyl-sn-glycerol-3-phosphate acyltransferase converts LPA into phosphatidic acid (1,2-diacyl-sn-glycerol 3-phosphate) by esterifying an acyl-group to the sn-2 position of the glycerol backbone. Next, magnesium-dependent phosphatidate phosphatase catalyzes the conversion of phosphatidic acid into diacylglycerol. Last, the enzyme diacylglycerol O-acyltransferase synthesizes triacylglycerol from diacylglycerol and a fatty acyl-CoA.

Pathway: De Novo Triacylglycerol Biosynthesis TG(14:1(9Z)/16:0/22:2(13Z,16Z)) (SMP0088424, PW089443)